SRR9220025.asm1 (Gibbons-Lab/2021_microbiome_course_data): Glycine, serine and threonine metabolism
Organism: an organism or community that the file does not name
7 reactions and 9 genes.
The model file names no subsystems; reactions are grouped by the subsystem or pathway that their identifiers have in BiGG, VMH, KEGG or MetaCyc, so a group may be only a fragment of its pathway.

- Choline + NADP+ -> Betaine aldehyde + H+ + NADPH in the cytosol. CHOLD3, encoded by k141_65_55.
- Betaine aldehyde + H2O + NAD+ -> Glycine betaine + 2 H+ + NADH in the cytosol. Betaine-aldehyde dehydrogenase (EC 1.2.1.8), encoded by k141_55_20.
- Hydrogen sulfide + L-Serine <-> L-Cysteine + H2O in the cytosol. L-cysteine (EC 4.2.1.22, 4.4.1.1), encoded by k141_46_4.
- Glycine + H+ + Lipoylprotein S2X -> S Aminomethyldihydrolipoylprotein CH6NS2X + CO2 in the cytosol. Glycine-cleavage complex (EC 1.4.4.2), encoded by k141_10_105 or k141_28_50.
- 2-Oxobutanoate + CoA + NAD+ -> CO2 + NADH + Propanoyl-CoA in the cytosol. 2-Oxobutanoate dehydrogenase, cytosolic, encoded by (k141_28_47 and k141_28_48 and k141_28_49) or (k141_28_47 and k141_28_48 and k141_28_49 and k141_28_50).
- L-Serine <-> D-Serine in the cytosol. Serine racemase (EC 5.1.1.10, 5.1.1.18), encoded by k141_65_18.
- Glycine + H+ + Succinyl-CoA <-> 5-Amino-4-oxopentanoate + CO2 + CoA in the cytosol. ALAS, no gene assigned.

Genes: k141_55_20, k141_65_55, k141_46_4, k141_10_105, k141_28_50, k141_28_47, k141_28_48, k141_28_49, k141_65_18